A KEGG organism pathway
Organism: Candidatus Annandia adelgestsuga (Prokaryotes > Bacteria > Enterobacteria > Annandia)
Genes are placed on KEGG's reference pathway by orthology. The organism may not use every step.
Only part of this genome's gene assignments is listed here.

Reaction sequence 1:
Step 1: Phosphoenolpyruvate + D-Erythrose 4-phosphate <=> 2-Dehydro-3-deoxy-D-arabino-heptonate 7-phosphate. Phosphoenolpyruvate + D-Erythrose 4-phosphate + H2O <=> 2-Dehydro-3-deoxy-D-arabino-heptonate 7-phosphate + Orthophosphate (R01826, EC 2.5.1.54). Catalysed by 3-deoxy-7-phosphoheptulonate synthase: aroF (C3B56_00021).
Step 2: 2-Dehydro-3-deoxy-D-arabino-heptonate 7-phosphate <=> 3-Dehydroquinate. 2-Dehydro-3-deoxy-D-arabino-heptonate 7-phosphate <=> 3-Dehydroquinate + Orthophosphate (R03083, EC 4.2.3.4). Catalysed by 3-dehydroquinate synthase: aroB (C3B56_00176).
Step 3: 3-Dehydroquinate <=> 3-Dehydroshikimate. 3-Dehydroquinate <=> 3-Dehydroshikimate + H2O (R03084, EC 4.2.1.10). Catalysed by 3-dehydroquinate dehydratase II: aroQ (C3B56_00191).
Step 4: 3-Dehydroshikimate <=> Shikimate. Shikimate + NADP+ <=> 3-Dehydroshikimate + NADPH + H+ (R02413, EC 1.1.1.25). Catalysed by shikimate dehydrogenase: aroE (C3B56_00073).
Step 5: Shikimate <=> Shikimate 3-phosphate. ATP + Shikimate <=> ADP + Shikimate 3-phosphate (R02412, EC 2.7.1.71). Catalysed by shikimate kinase: aroL (C3B56_00306).
Step 6: Shikimate 3-phosphate <=> 5-O-(1-Carboxyvinyl)-3-phosphoshikimate. Phosphoenolpyruvate + Shikimate 3-phosphate <=> Orthophosphate + 5-O-(1-Carboxyvinyl)-3-phosphoshikimate (R03460, EC 2.5.1.19). Catalysed by 3-phosphoshikimate 1-carboxyvinyltransferase: aroA (C3B56_00037).
Step 7: 5-O-(1-Carboxyvinyl)-3-phosphoshikimate <=> Chorismate. 5-O-(1-Carboxyvinyl)-3-phosphoshikimate <=> Chorismate + Orthophosphate (R01714, EC 4.2.3.5). Catalysed by chorismate synthase: aroC (C3B56_00217).

Reaction sequence 2:
Step 1: Glycerone phosphate <=> D-Glyceraldehyde 3-phosphate. D-Glyceraldehyde 3-phosphate <=> Glycerone phosphate (R01015, EC 5.3.1.1). Catalysed by triosephosphate isomerase (TIM): tpiA (C3B56_00343).
Step 2: D-Glyceraldehyde 3-phosphate <=> 3-Phospho-D-glyceroyl phosphate. D-Glyceraldehyde 3-phosphate + Orthophosphate + NAD+ <=> 3-Phospho-D-glyceroyl phosphate + NADH + H+ (R01061, EC 1.2.1.12). Catalysed by glyceraldehyde 3-phosphate dehydrogenase (phosphorylating): gapA (C3B56_00054).
Step 3: 3-Phospho-D-glyceroyl phosphate <=> 3-Phospho-D-glycerate. ATP + 3-Phospho-D-glycerate <=> ADP + 3-Phospho-D-glyceroyl phosphate (R01512, EC 2.7.2.3). Catalysed by phosphoglycerate kinase: pgk (C3B56_00161).
Step 4: 3-Phospho-D-glycerate <=> 2-Phospho-D-glycerate. 2-Phospho-D-glycerate <=> 3-Phospho-D-glycerate (R01518, EC 5.4.2.11). Catalysed by 2,3-bisphosphoglycerate-dependent phosphoglycerate mutase: gpmA (C3B56_00321).
Step 5: 2-Phospho-D-glycerate <=> Phosphoenolpyruvate. 2-Phospho-D-glycerate <=> Phosphoenolpyruvate + H2O (R00658, EC 4.2.1.11). Catalysed by enolase 1/2/3: eno (C3B56_00012).
Step 6: Phosphoenolpyruvate <=> Pyruvate. ATP + Pyruvate <=> ADP + Phosphoenolpyruvate (R00200, EC 2.7.1.40). Catalysed by pyruvate kinase: pykF (C3B56_00287).

Reaction sequence 3:
Step 1: L-Aspartate <=> 4-Phospho-L-aspartate. ATP + L-Aspartate <=> ADP + 4-Phospho-L-aspartate (R00480, EC 2.7.2.4). Catalysed by bifunctional aspartokinase / homoserine dehydrogenase 1: thrA (C3B56_00149).
Step 2: 4-Phospho-L-aspartate <=> L-Aspartate 4-semialdehyde. L-Aspartate 4-semialdehyde + Orthophosphate + NADP+ <=> 4-Phospho-L-aspartate + NADPH + H+ (R02291, EC 1.2.1.11). Catalysed by aspartate-semialdehyde dehydrogenase: asd (C3B56_00174).
Step 3: L-Aspartate 4-semialdehyde <=> L-Homoserine. L-Homoserine + NAD+ <=> L-Aspartate 4-semialdehyde + NADH + H+ (R01773, EC 1.1.1.3). Catalysed by bifunctional aspartokinase / homoserine dehydrogenase 1: thrA. Alternatively: L-Homoserine + NADP+ <=> L-Aspartate 4-semialdehyde + NADPH + H+ (R01775, EC 1.1.1.3). Catalysed by bifunctional aspartokinase / homoserine dehydrogenase 1: thrA.
Step 4: L-Homoserine <=> O-Phospho-L-homoserine. ATP + L-Homoserine <=> ADP + O-Phospho-L-homoserine (R01771, EC 2.7.1.39). Catalysed by homoserine kinase: thrB (C3B56_00148).
Step 5: O-Phospho-L-homoserine <=> L-Threonine. O-Phospho-L-homoserine + H2O <=> L-Threonine + Orthophosphate (R01466, EC 4.2.3.1). Catalysed by threonine synthase: thrC (C3B56_00147).

Reaction sequence 4:
Step 1: 3-Methyl-2-oxobutanoic acid + Acetyl-CoA <=> alpha-Isopropylmalate. alpha-Isopropylmalate + CoA <=> Acetyl-CoA + 3-Methyl-2-oxobutanoic acid + H2O (R01213, EC 2.3.3.13). Catalysed by 2-isopropylmalate synthase: leuA (C3B56_00133).
Step 2: alpha-Isopropylmalate => (2R,3S)-3-Isopropylmalate. alpha-Isopropylmalate <=> 2-Isopropylmaleate + H2O (R03968, EC 4.2.1.33). Catalysed by 3-isopropylmalate/(R)-2-methylmalate dehydratase large subunit: leuC (C3B56_00135); 3-isopropylmalate/(R)-2-methylmalate dehydratase small subunit: leuD1 (C3B56_00136). Then: (2R,3S)-3-Isopropylmalate <=> 2-Isopropylmaleate + H2O (R04001, EC 4.2.1.33). Catalysed by 3-isopropylmalate/(R)-2-methylmalate dehydratase large subunit: leuC; 3-isopropylmalate/(R)-2-methylmalate dehydratase small subunit: leuD1.
Step 3: (2R,3S)-3-Isopropylmalate <=> 4-Methyl-2-oxopentanoate. (2R,3S)-3-Isopropylmalate + NAD+ <=> (2S)-2-Isopropyl-3-oxosuccinate + NADH + H+ (R04426, EC 1.1.1.85). Catalysed by 3-isopropylmalate dehydrogenase: leuB (C3B56_00134). Then: 4-Methyl-2-oxopentanoate + CO2 <=> (2S)-2-Isopropyl-3-oxosuccinate (R01652). Non-enzymatic.

Reaction sequence 5:
Step 1: Octanoyl-[acp] <=> [Lipoyl-carrier protein E2]-N6-octanoyl-L-lysine. Octanoyl-[acp] + Lipoyl-carrier protein E2 <=> [Lipoyl-carrier protein E2]-N6-octanoyl-L-lysine + Acyl-carrier protein (R12427, EC 2.3.1.181). Catalysed by lipoyl(octanoyl) transferase: lipB (C3B56_00263).
Step 2: [Lipoyl-carrier protein E2]-N6-octanoyl-L-lysine <=> Enzyme N6-(dihydrolipoyl)lysine. [Lipoyl-carrier protein E2]-N6-octanoyl-L-lysine + [Fe-S] cluster scaffold protein carrying a [4Fe-4S]2+ cluster + 2 S-Adenosyl-L-methionine + 2 Reduced [2Fe-2S] ferredoxin + 8 H+ <=> Enzyme N6-(dihydrolipoyl)lysine + [Fe-S] cluster scaffold protein + 2 Hydrogen sulfide + 4 Fe2+ + 2 L-Methionine + 2 5'-Deoxyadenosine + 2 Oxidized [2Fe-2S] ferredoxin (R12423, EC 2.8.1.8). Catalysed by lipoyl synthase: lipA (C3B56_00262).
Step 3: From the substrate of step 1: Octanoyl-[acp] <=> [Glycine cleavage system H]-N6-octanoyl-L-lysine. Octanoyl-[acp] + Glycine cleavage system H <=> [Glycine cleavage system H]-N6-octanoyl-L-lysine + Acyl-carrier protein (R12428, EC 2.3.1.181). Catalysed by lipoyl(octanoyl) transferase: lipB.
Step 4: [Glycine cleavage system H]-N6-octanoyl-L-lysine <=> Dihydrolipoylprotein. [Glycine cleavage system H]-N6-octanoyl-L-lysine + [Fe-S] cluster scaffold protein carrying a [4Fe-4S]2+ cluster + 2 S-Adenosyl-L-methionine + 2 Reduced [2Fe-2S] ferredoxin + 8 H+ <=> Dihydrolipoylprotein + [Fe-S] cluster scaffold protein + 2 Hydrogen sulfide + 4 Fe2+ + 2 L-Methionine + 2 5'-Deoxyadenosine + 2 Oxidized [2Fe-2S] ferredoxin (R12424, EC 2.8.1.8). Catalysed by lipoyl synthase: lipA.

Reaction sequence 6:
Step 1: Carbamoyl phosphate + L-Ornithine <=> L-Citrulline. Carbamoyl phosphate + L-Ornithine <=> Orthophosphate + L-Citrulline (R01398, EC 2.1.3.3). Catalysed by ornithine carbamoyltransferase: argF (C3B56_00209).
Step 2: L-Citrulline + L-Aspartate <=> N-(L-Arginino)succinate. ATP + L-Citrulline + L-Aspartate <=> AMP + Diphosphate + N-(L-Arginino)succinate (R01954, EC 6.3.4.5). Catalysed by argininosuccinate synthase: argG (C3B56_00337).
Step 3: N-(L-Arginino)succinate <=> L-Arginine + Fumarate. N-(L-Arginino)succinate <=> Fumarate + L-Arginine (R01086, EC 4.3.2.1). Catalysed by argininosuccinate lyase: argH (C3B56_00336).

Reaction sequence 7 (genes listed for only part of it):
Step 1: Pyruvate <=> (S)-2-Acetolactate. (S)-2-Acetolactate + CO2 <=> 2 Pyruvate (R00226, EC 2.2.1.6). Catalysed by acetolactate synthase I/II/III large subunit: ilvG (C3B56_00071); acetolactate synthase II small subunit: ilvM (C3B56_00070).
Step 2: (S)-2-Acetolactate <=> 3-Hydroxy-3-methyl-2-oxobutanoic acid (R05071, EC 1.1.1.86). Catalysed by ketol-acid reductoisomerase: ilvC (C3B56_00068).
Step 3: 3-Hydroxy-3-methyl-2-oxobutanoic acid => (R)-2,3-Dihydroxy-3-methylbutanoate. (R)-2,3-Dihydroxy-3-methylbutanoate + NADP+ <=> 3-Hydroxy-3-methyl-2-oxobutanoic acid + NADPH + H+ (R04440, EC 1.1.1.86). Catalysed by ketol-acid reductoisomerase: ilvC.
  Alternative to steps 2-3: (S)-2-Acetolactate => (R)-2,3-Dihydroxy-3-methylbutanoate. (R)-2,3-Dihydroxy-3-methylbutanoate + NADP+ <=> (S)-2-Acetolactate + NADPH + H+ (R04439, EC 1.1.1.86). Catalysed by ketol-acid reductoisomerase: ilvC.
Step 4: (R)-2,3-Dihydroxy-3-methylbutanoate <=> 3-Methyl-2-oxobutanoic acid. (R)-2,3-Dihydroxy-3-methylbutanoate <=> 3-Methyl-2-oxobutanoic acid + H2O (R04441, EC 4.2.1.9). Catalysed by dihydroxy-acid dehydratase: ilvD (C3B56_00069).
Step 5: 3-Methyl-2-oxobutanoic acid <=> L-Valine. Reaction R01214.
Step 6: New starting compound: 2-Oxobutanoate <=> (S)-2-Aceto-2-hydroxybutanoate. Pyruvate + 2-Oxobutanoate <=> (S)-2-Aceto-2-hydroxybutanoate + CO2 (R08648, EC 2.2.1.6). Catalysed by acetolactate synthase I/II/III large subunit: ilvG; acetolactate synthase II small subunit: ilvM.
Step 7: (S)-2-Aceto-2-hydroxybutanoate <=> (R)-3-Hydroxy-3-methyl-2-oxopentanoate (R05069, EC 1.1.1.86). Catalysed by ketol-acid reductoisomerase: ilvC.
Step 8: (R)-3-Hydroxy-3-methyl-2-oxopentanoate => (R)-2,3-Dihydroxy-3-methylpentanoate. (R)-2,3-Dihydroxy-3-methylpentanoate + NADP+ <=> (R)-3-Hydroxy-3-methyl-2-oxopentanoate + NADPH + H+ (R05068, EC 1.1.1.86). Catalysed by ketol-acid reductoisomerase: ilvC.
Step 9: (R)-2,3-Dihydroxy-3-methylpentanoate <=> (S)-3-Methyl-2-oxopentanoic acid. (R)-2,3-Dihydroxy-3-methylpentanoate <=> (S)-3-Methyl-2-oxopentanoic acid + H2O (R05070, EC 4.2.1.9). Catalysed by dihydroxy-acid dehydratase: ilvD.
Step 10: (S)-3-Methyl-2-oxopentanoic acid <=> L-Isoleucine. Reaction R02199.

Reaction sequence 8 (genes listed for only part of it):
Step 1: L-Aspartate <=> 4-Phospho-L-aspartate. Reaction R00480 (thrA), as in step 1 of reaction sequence 3.
Step 2: 4-Phospho-L-aspartate <=> L-Aspartate 4-semialdehyde. Reaction R02291 (asd), as in step 2 of reaction sequence 3.
Step 3: L-Aspartate 4-semialdehyde <=> (2S,4S)-4-Hydroxy-2,3,4,5-tetrahydrodipicolinate. L-Aspartate 4-semialdehyde + Pyruvate <=> (2S,4S)-4-Hydroxy-2,3,4,5-tetrahydrodipicolinate + H2O (R10147, EC 4.3.3.7). Catalysed by 4-hydroxy-tetrahydrodipicolinate synthase: dapA (C3B56_00256).
Step 4: (2S,4S)-4-Hydroxy-2,3,4,5-tetrahydrodipicolinate <=> 2,3,4,5-Tetrahydrodipicolinate. 2,3,4,5-Tetrahydrodipicolinate + NAD+ + H2O <=> (2S,4S)-4-Hydroxy-2,3,4,5-tetrahydrodipicolinate + NADH + H+ (R04198, EC 1.17.1.8). Catalysed by 4-hydroxy-tetrahydrodipicolinate reductase: dapB (C3B56_00141). Alternatively: 2,3,4,5-Tetrahydrodipicolinate + NADP+ + H2O <=> (2S,4S)-4-Hydroxy-2,3,4,5-tetrahydrodipicolinate + NADPH + H+ (R04199, EC 1.17.1.8). Catalysed by 4-hydroxy-tetrahydrodipicolinate reductase: dapB.
Step 5: 2,3,4,5-Tetrahydrodipicolinate <=> N-Succinyl-2-L-amino-6-oxoheptanedioate. Succinyl-CoA + 2,3,4,5-Tetrahydrodipicolinate + H2O <=> CoA + N-Succinyl-2-L-amino-6-oxoheptanedioate (R04365, EC 2.3.1.117). Catalysed by 2,3,4,5-tetrahydropyridine-2,6-dicarboxylate N-succinyltransferase: dapD (C3B56_00042).
Step 6: N-Succinyl-2-L-amino-6-oxoheptanedioate <=> N-Succinyl-LL-2,6-diaminoheptanedioate. Reaction R04475.
Step 7: N-Succinyl-LL-2,6-diaminoheptanedioate <=> LL-2,6-Diaminoheptanedioate. N-Succinyl-LL-2,6-diaminoheptanedioate + H2O <=> Succinate + LL-2,6-Diaminoheptanedioate (R02734, EC 3.5.1.18). Catalysed by succinyl-diaminopimelate desuccinylase: dapE (C3B56_00257).
Step 8: LL-2,6-Diaminoheptanedioate <=> meso-2,6-Diaminoheptanedioate (R02735, EC 5.1.1.7). Catalysed by diaminopimelate epimerase: dapF (C3B56_00063).
Step 9: meso-2,6-Diaminoheptanedioate <=> L-Lysine. meso-2,6-Diaminoheptanedioate <=> L-Lysine + CO2 (R00451, EC 4.1.1.20). Catalysed by diaminopimelate decarboxylase: lysA (C3B56_00166).

Reaction sequence 9 (genes listed for only part of it):
Step 1: beta-D-Glucose 6-phosphate <=> D-Glucono-1,5-lactone 6-phosphate. beta-D-Glucose 6-phosphate + NADP+ <=> D-Glucono-1,5-lactone 6-phosphate + NADPH + H+ (R02736, EC 1.1.1.363, 1.1.1.49). Catalysed by glucose-6-phosphate 1-dehydrogenase: zwf (C3B56_00311). Alternatively: beta-D-Glucose 6-phosphate + NAD+ <=> D-Glucono-1,5-lactone 6-phosphate + NADH + H+ (R10907, EC 1.1.1.363). Catalysed by glucose-6-phosphate 1-dehydrogenase: zwf.
Step 2: D-Glucono-1,5-lactone 6-phosphate <=> 6-Phospho-D-gluconate. Reaction R02035.
Step 3: 6-Phospho-D-gluconate <=> D-Ribulose 5-phosphate. 6-Phospho-D-gluconate + NADP+ <=> D-Ribulose 5-phosphate + CO2 + NADPH + H+ (R01528, EC 1.1.1.44). Catalysed by 6-phosphogluconate dehydrogenase: gnd (C3B56_00005). Alternatively: 6-Phospho-D-gluconate + NAD+ <=> D-Ribulose 5-phosphate + CO2 + NADH + H+ (R10221, EC 1.1.1.343). Catalysed by 6-phosphogluconate dehydrogenase: gnd.
Step 4: D-Ribulose 5-phosphate <=> D-Xylulose 5-phosphate (R01529, EC 5.1.3.1). Catalysed by ribulose-phosphate 3-epimerase: rpe (C3B56_00177).
Step 5: From the product of step 3: D-Ribulose 5-phosphate <=> D-Ribose 5-phosphate. D-Ribose 5-phosphate <=> D-Ribulose 5-phosphate (R01056, EC 5.3.1.6). Catalysed by ribose 5-phosphate isomerase A: rpiA (C3B56_00162).
Step 6: D-Ribose 5-phosphate + D-Xylulose 5-phosphate <=> Sedoheptulose 7-phosphate + D-Glyceraldehyde 3-phosphate. Sedoheptulose 7-phosphate + D-Glyceraldehyde 3-phosphate <=> D-Ribose 5-phosphate + D-Xylulose 5-phosphate (R01641, EC 2.2.1.1). Catalysed by transketolase: tktA (C3B56_00160).
Step 7: Sedoheptulose 7-phosphate + D-Glyceraldehyde 3-phosphate <=> D-Erythrose 4-phosphate + D-Fructose 6-phosphate. Reaction R08575.
Step 8: D-Erythrose 4-phosphate + D-Xylulose 5-phosphate <=> D-Fructose 6-phosphate + D-Glyceraldehyde 3-phosphate. D-Fructose 6-phosphate + D-Glyceraldehyde 3-phosphate <=> D-Erythrose 4-phosphate + D-Xylulose 5-phosphate (R01067, EC 2.2.1.1). Catalysed by transketolase: tktA.
Step 9: D-Fructose 6-phosphate <=> alpha-D-Glucose 6-phosphate. Reaction R13199.
Step 10: alpha-D-Glucose 6-phosphate <=> beta-D-Glucose 6-phosphate. Reaction R02739.

Reaction sequence 10 (genes listed for only part of it):
Step 1: alpha-D-Glucose <=> alpha-D-Glucose 6-phosphate. ATP + alpha-D-Glucose <=> ADP + alpha-D-Glucose 6-phosphate (R01786, EC 2.7.1.2). Catalysed by glucokinase: glk (C3B56_00215).
Step 2: alpha-D-Glucose 6-phosphate <=> D-Fructose 6-phosphate. Reaction R13199.
Step 3: D-Fructose 6-phosphate <=> D-Fructose 1,6-bisphosphate. ATP + D-Fructose 6-phosphate <=> ADP + D-Fructose 1,6-bisphosphate (R00756, EC 2.7.1.11). Catalysed by 6-phosphofructokinase 1: pfkA (C3B56_00344).
Step 4: D-Fructose 1,6-bisphosphate <=> Glycerone phosphate + D-Glyceraldehyde 3-phosphate. Reaction R01068.
Step 5: Glycerone phosphate <=> D-Glyceraldehyde 3-phosphate. Reaction R01015 (tpiA), as in step 1 of reaction sequence 2.
Step 6: D-Glyceraldehyde 3-phosphate <=> 3-Phospho-D-glyceroyl phosphate. Reaction R01061 (gapA), as in step 2 of reaction sequence 2.
Step 7: 3-Phospho-D-glyceroyl phosphate <=> 3-Phospho-D-glycerate. Reaction R01512 (pgk), as in step 3 of reaction sequence 2.
Step 8: 3-Phospho-D-glycerate <=> 2-Phospho-D-glycerate. Reaction R01518 (gpmA), as in step 4 of reaction sequence 2.
Step 9: 2-Phospho-D-glycerate <=> Phosphoenolpyruvate. Reaction R00658 (eno), as in step 5 of reaction sequence 2.
Step 10: Phosphoenolpyruvate <=> Pyruvate. Reaction R00200 (pykF), as in step 6 of reaction sequence 2.

Reaction sequence 11 (genes listed for only part of it):
Step 1: Tetrahydrofolate <=> 5,10-Methylenetetrahydrofolate. 5,10-Methylenetetrahydrofolate + Glycine + H2O <=> Tetrahydrofolate + L-Serine (R00945, EC 2.1.2.1). Catalysed by glycine hydroxymethyltransferase: glyA (C3B56_00246).
Step 2: 5,10-Methylenetetrahydrofolate <=> 5,10-Methenyltetrahydrofolate. 5,10-Methylenetetrahydrofolate + NADP+ <=> 5,10-Methenyltetrahydrofolate + NADPH (R01220, EC 1.5.1.5). Catalysed by methylenetetrahydrofolate dehydrogenase (NADP+) / methenyltetrahydrofolate cyclohydrolase: folD (C3B56_00259).
Step 3: 5,10-Methenyltetrahydrofolate <=> 10-Formyltetrahydrofolate. 5,10-Methenyltetrahydrofolate + H2O <=> 10-Formyltetrahydrofolate + H+ (R01655, EC 3.5.4.9). Catalysed by methylenetetrahydrofolate dehydrogenase (NADP+) / methenyltetrahydrofolate cyclohydrolase: folD.
Step 4: 10-Formyltetrahydrofolate <=> Tetrahydrofolate. Reaction R00943.

Reaction sequence 12 (genes listed for only part of it):
Step 1: Pyruvate <=> (R)-2-Methylmalate. Reaction R07399.
Step 2: (R)-2-Methylmalate <=> 2-Methylmaleate. (R)-2-Methylmalate <=> 2-Methylmaleate + H2O (R03896, EC 4.2.1.35). Catalysed by 3-isopropylmalate/(R)-2-methylmalate dehydratase large subunit: leuC; 3-isopropylmalate/(R)-2-methylmalate dehydratase small subunit: leuD1.
Step 3: 2-Methylmaleate <=> D-erythro-3-Methylmalate. 2-Methylmaleate + H2O <=> D-erythro-3-Methylmalate (R03898, EC 4.2.1.35). Catalysed by 3-isopropylmalate/(R)-2-methylmalate dehydratase large subunit: leuC; 3-isopropylmalate/(R)-2-methylmalate dehydratase small subunit: leuD1.
Step 4: D-erythro-3-Methylmalate <=> 2-Oxobutanoate. 2-Oxobutanoate + CO2 + NADH + H+ <=> D-erythro-3-Methylmalate + NAD+ (R00994, EC 1.1.1.85). Catalysed by 3-isopropylmalate dehydrogenase: leuB.

Reaction sequence 13 (genes listed for only part of it):
Step 1: Chorismate <=> Prephenate (R01715, EC 5.4.99.5). Catalysed by chorismate mutase / prephenate dehydratase: pheA (C3B56_00023); chorismate mutase / prephenate dehydrogenase: tyrA (C3B56_00022).
Step 2: Prephenate <=> Phenylpyruvate. Prephenate <=> Phenylpyruvate + H2O + CO2 (R01373, EC 4.2.1.51). Catalysed by chorismate mutase / prephenate dehydratase: pheA.
Step 3: Phenylpyruvate <=> L-Phenylalanine. Reaction R00694.

Further reactions:
  Succinate <=> Succinyl-CoA. ATP + Succinate + CoA <=> ADP + Orthophosphate + Succinyl-CoA (R00405, EC 6.2.1.5). Catalysed by succinyl-CoA synthetase alpha subunit: sucD (C3B56_00008); succinyl-CoA synthetase beta subunit: sucC (C3B56_00007).
  L-Methionine <=> S-Adenosyl-L-methionine. Orthophosphate + Diphosphate + S-Adenosyl-L-methionine <=> ATP + L-Methionine + H2O (R00177, EC 2.5.1.6). Catalysed by S-adenosylmethionine synthetase: metK (C3B56_00159).
  S-Adenosylmethioninamine <=> 5'-Methylthioadenosine. S-Adenosylmethioninamine + Putrescine <=> 5'-Methylthioadenosine + Spermidine (R01920, EC 2.5.1.16). Catalysed by spermidine synthase: speE (C3B56_00273).
  5'-Methylthioadenosine <=> 5-Methylthio-D-ribose. 5'-Methylthioadenosine + H2O <=> Adenine + 5-Methylthio-D-ribose (R01401, EC 3.2.2.9). Catalysed by adenosylhomocysteine nucleosidase: mtnN (C3B56_00003).
  L-Glutamate <=> L-Glutamyl-tRNA(Glu). tRNA(Glu) + L-Glutamate + ATP <=> L-Glutamyl-tRNA(Glu) + Diphosphate + AMP (R05578, EC 6.1.1.17). Catalysed by glutamyl-tRNA synthetase: gltX (C3B56_00212).
  Glycine <=> Ammonia. Glycine + Tetrahydrofolate + NAD+ <=> 5,10-Methylenetetrahydrofolate + Ammonia + CO2 + NADH + H+ (R01221, EC 1.4.1.27). Catalysed by dihydrolipoyl dehydrogenase: lpdA (C3B56_00053).
  Enzyme N6-(dihydrolipoyl)lysine <=> Enzyme N6-(lipoyl)lysine. Enzyme N6-(dihydrolipoyl)lysine + NAD+ <=> Enzyme N6-(lipoyl)lysine + NADH + H+ (R07618, EC 1.8.1.4). Catalysed by dihydrolipoyl dehydrogenase: lpdA.
  Anthraniloyl-CoA <=> 2-Methylquinolin-4-ol. Anthraniloyl-CoA + 2 Malonyl-CoA <=> 2-Methylquinolin-4-ol + 3 CO2 + 3 CoA (R12049, EC 2.3.1.-). Catalysed by acyl carrier protein: acpP (C3B56_00326).
  Acetate <=> Acetyl phosphate. ATP + Acetate <=> ADP + Acetyl phosphate (R00315, EC 2.7.2.1). Catalysed by acetate kinase: ackA (C3B56_00220).
  2-Oxo-3-hydroxy-4-phosphobutanoate <=> O-Phospho-4-hydroxy-L-threonine. O-Phospho-4-hydroxy-L-threonine + 2-Oxoglutarate <=> 2-Oxo-3-hydroxy-4-phosphobutanoate + L-Glutamate (R05085, EC 2.6.1.52). Catalysed by phosphoserine aminotransferase: serC (C3B56_00036).
  L-Glutamine <=> Carbamoyl phosphate. 2 ATP + L-Glutamine + HCO3- + H2O <=> 2 ADP + Orthophosphate + L-Glutamate + Carbamoyl phosphate (R00575, EC 6.3.5.5). Catalysed by carbamoyl-phosphate synthase large subunit: carB (C3B56_00139); carbamoyl-phosphate synthase small subunit: carA (C3B56_00140).
  S-Adenosyl-L-homocysteine <=> S-Ribosyl-L-homocysteine. S-Adenosyl-L-homocysteine + H2O <=> S-Ribosyl-L-homocysteine + Adenine (R00194, EC 3.2.2.9). Catalysed by adenosylhomocysteine nucleosidase: mtnN.
  dTMP <=> dTDP. ATP + dTMP <=> ADP + dTDP (R02094, EC 2.7.4.9). Catalysed by dTMP kinase: tmk (C3B56_00323).
  Chorismate <=> Anthranilate. Chorismate + Ammonia <=> Anthranilate + Pyruvate + H2O (R00985, EC 4.1.3.27). Catalysed by anthranilate synthase component I: trpE (C3B56_00331); anthranilate synthase component II: trpG (C3B56_00332).
  Chorismate <=> Anthranilate. Chorismate + L-Glutamine <=> Anthranilate + Pyruvate + L-Glutamate (R00986, EC 4.1.3.27). Catalysed by anthranilate synthase component I: trpE; anthranilate synthase component II: trpG.
  N-(5-Phospho-D-ribosyl)anthranilate <=> 1-(2-Carboxyphenylamino)-1-deoxy-D-ribulose 5-phosphate (R03509, EC 5.3.1.24). Catalysed by indole-3-glycerol phosphate synthase / phosphoribosylanthranilate isomerase: trpC (C3B56_00333).
  1-(2-Carboxyphenylamino)-1-deoxy-D-ribulose 5-phosphate <=> Indoleglycerol phosphate. 1-(2-Carboxyphenylamino)-1-deoxy-D-ribulose 5-phosphate <=> Indoleglycerol phosphate + CO2 + H2O (R03508, EC 4.1.1.48). Catalysed by indole-3-glycerol phosphate synthase / phosphoribosylanthranilate isomerase: trpC.
  AMP <=> ADP. ATP + AMP <=> 2 ADP (R00127, EC 2.7.4.3). Catalysed by adenylate kinase: adk (C3B56_00276).
  Dihydrolipoylprotein <=> Lipoylprotein. Dihydrolipoylprotein + NAD+ <=> Lipoylprotein + NADH + H+ (R03815, EC 1.8.1.4). Catalysed by dihydrolipoyl dehydrogenase: lpdA.
  3-Phosphonooxypyruvate <=> O-Phospho-L-serine. O-Phospho-L-serine + 2-Oxoglutarate <=> 3-Phosphonooxypyruvate + L-Glutamate (R04173, EC 2.6.1.52). Catalysed by phosphoserine aminotransferase: serC.
  Prephenate <=> 3-(4-Hydroxyphenyl)pyruvate. Prephenate + NAD+ <=> 3-(4-Hydroxyphenyl)pyruvate + CO2 + NADH + H+ (R01728, EC 1.3.1.12). Catalysed by chorismate mutase / prephenate dehydrogenase: tyrA.
  L-Arogenate <=> L-Phenylalanine. L-Arogenate <=> L-Phenylalanine + H2O + CO2 (R00691, EC 4.2.1.51). Catalysed by chorismate mutase / prephenate dehydratase: pheA.
  Ubiquinone + NADH + H+ => Ubiquinol + NAD+. Ubiquinone + NADH + H+ + 4 H+ <=> Ubiquinol + NAD+ + 4 H+ (R11945, EC 7.1.1.2). Catalysed by NADH-quinone oxidoreductase subunit A: ndhC (C3B56_00233); NADH-quinone oxidoreductase subunit B: nuoB (C3B56_00232); NADH-quinone oxidoreductase subunit E: nuoE (C3B56_00230); NADH-quinone oxidoreductase subunit F: nuoF (C3B56_00229); NADH-quinone oxidoreductase subunit G: nuoG (C3B56_00228); NADH-quinone oxidoreductase subunit H: nuoH (C3B56_00227); NADH-quinone oxidoreductase subunit I: nuoI (C3B56_00226); NADH-quinone oxidoreductase subunit J: nuoJ (C3B56_00225); NADH-quinone oxidoreductase subunit K: nuoK (C3B56_00224); NADH-quinone oxidoreductase subunit L: nuoL (C3B56_00223); NADH-quinone oxidoreductase subunit M: nuoM (C3B56_00222); NADH-quinone oxidoreductase subunit N: nuoN (C3B56_00221); NADH-quinone oxidoreductase subunit C/D: nuoC (C3B56_00231).
  D-Ribose 5-phosphate <=> 5-Phospho-alpha-D-ribose 1-diphosphate. ATP + D-Ribose 5-phosphate <=> AMP + 5-Phospho-alpha-D-ribose 1-diphosphate (R01049, EC 2.7.6.1). Catalysed by ribose-phosphate pyrophosphokinase: prs (C3B56_00284).
  2-Oxoadipate <=> Glutaryl-CoA. 2-Oxoadipate + CoA + NAD+ <=> Glutaryl-CoA + CO2 + NADH + H+ (R01933, EC 1.2.1.-). Catalysed by dihydrolipoyl dehydrogenase: lpdA.
  CoA <=> Acyl-carrier protein. CoA + Apo-[acyl-carrier protein] <=> Adenosine 3',5'-bisphosphate + Acyl-carrier protein (R01625, EC 2.7.8.7). Catalysed by holo-[acyl-carrier protein] synthase: acpS (C3B56_00244).
  L-Glutamate <=> L-Glutamine. L-Glutamine + H2O <=> L-Glutamate + Ammonia (R00256, EC 6.3.5.5). Catalysed by carbamoyl-phosphate synthase large subunit: carB; carbamoyl-phosphate synthase small subunit: carA.
  Pyruvate <=> Acetyl-CoA. Pyruvate + CoA + NAD+ <=> Acetyl-CoA + CO2 + NADH + H+ (R00209, EC 1.2.1.104). Catalysed by pyruvate dehydrogenase E1 component: aceE (C3B56_00051); dihydrolipoyl dehydrogenase: lpdA.
  L-Cysteine + [Enzyme]-cysteine <=> [Enzyme]-S-sulfanylcysteine. [Enzyme]-cysteine + L-Cysteine <=> [Enzyme]-S-sulfanylcysteine + L-Alanine (R07460, EC 2.8.1.7). Catalysed by cysteine desulfurase: iscS (C3B56_00247).
  Phosphoenolpyruvate <=> Pyruvate. Nucleoside triphosphate + Pyruvate <=> NDP + Phosphoenolpyruvate (R02320, EC 2.7.1.40). Catalysed by pyruvate kinase: pykF.
  2-Oxoglutarate <=> Succinyl-CoA. 2-Oxoglutarate + CoA + NAD+ <=> Succinyl-CoA + CO2 + NADH + H+ (R08549, EC 1.2.1.105). Catalysed by dihydrolipoyl dehydrogenase: lpdA.
  Itaconate <=> Itaconyl-CoA. ATP + Itaconate + CoA <=> ADP + Orthophosphate + Itaconyl-CoA (R02404, EC 6.2.1.5). Catalysed by succinyl-CoA synthetase alpha subunit: sucD; succinyl-CoA synthetase beta subunit: sucC.
  GDP <=> GTP. GTP + Pyruvate <=> GDP + Phosphoenolpyruvate (R00430, EC 2.7.1.40). Catalysed by pyruvate kinase: pykF.
  Guanine <=> GMP. GMP + Diphosphate <=> Guanine + 5-Phospho-alpha-D-ribose 1-diphosphate (R01229, EC 2.4.2.22). Catalysed by xanthine phosphoribosyltransferase: gpt (C3B56_00032).
  Xanthine <=> Xanthosine 5'-phosphate. Xanthosine 5'-phosphate + Diphosphate <=> Xanthine + 5-Phospho-alpha-D-ribose 1-diphosphate (R02142, EC 2.4.2.22). Catalysed by xanthine phosphoribosyltransferase: gpt.
  Tetrahydrofolate <=> 10-Formyltetrahydrofolate. L-Methionyl-tRNA + 10-Formyltetrahydrofolate <=> Tetrahydrofolate + N-Formylmethionyl-tRNA (R03940, EC 2.1.2.9). Catalysed by methionyl-tRNA formyltransferase: fmt (C3B56_00075).
  dATP <=> dADP. dATP + Pyruvate <=> dADP + Phosphoenolpyruvate (R01138, EC 2.7.1.40). Catalysed by pyruvate kinase: pykF.
  dADP <=> dAMP. ATP + dAMP <=> ADP + dADP (R01547, EC 2.7.4.3). Catalysed by adenylate kinase: adk.
  Dimethylallyl diphosphate <=> tRNA containing 6-isopentenyladenosine. Dimethylallyl diphosphate + tRNA adenine <=> Diphosphate + tRNA containing 6-isopentenyladenosine (R01122, EC 2.5.1.75). Catalysed by tRNA dimethylallyltransferase: miaA (C3B56_00168).
  beta-D-Glucose <=> beta-D-Glucose 6-phosphate. ATP + beta-D-Glucose <=> ADP + beta-D-Glucose 6-phosphate (R01600, EC 2.7.1.2). Catalysed by glucokinase: glk.
  CDP <=> CMP. ATP + CMP <=> ADP + CDP (R00512, EC 2.7.4.25). Catalysed by CMP/dCMP kinase: cmk (C3B56_00038).
  dUDP <=> dUMP. ATP + dUMP <=> ADP + dUDP (R02098, EC 2.7.4.9). Catalysed by dTMP kinase: tmk.
  L-Serine <=> 5,10-Methylenetetrahydromethanopterin. L-Serine + 5,6,7,8-Tetrahydromethanopterin <=> 5,10-Methylenetetrahydromethanopterin + Glycine + H2O (R09099, EC 2.1.2.1). Catalysed by glycine hydroxymethyltransferase: glyA.
  Heme <=> Heme O. Heme + H2O + trans,trans-Farnesyl diphosphate <=> Heme O + Diphosphate (R07411, EC 2.5.1.141). Catalysed by heme o synthase: cyoE (C3B56_00299).
  alpha-D-Ribose 1-phosphate <=> D-Ribose 5-phosphate (R01057, EC 5.4.2.7). Catalysed by phosphopentomutase: deoB (C3B56_00322).
  Thiamin diphosphate <=> Thiamin triphosphate. Thiamin diphosphate + ADP <=> Thiamin triphosphate + AMP (R11319, EC 2.7.4.3). Catalysed by adenylate kinase: adk.
  Links Ubiquinol and Ubiquinone. 2 Ubiquinol + Oxygen + 8 H+ <=> 2 Ubiquinone + 2 H2O + 8 H+ (R11335, EC 7.1.1.3). Catalysed by cytochrome o ubiquinol oxidase subunit II: cyoA (C3B56_00295); cytochrome o ubiquinol oxidase subunit I: cyoB (C3B56_00296).
  NAD+ <=> NADP+. ATP + NAD+ <=> ADP + NADP+ (R00104, EC 2.7.1.23). Catalysed by NAD+ kinase: ppnK (C3B56_00238).
  dGDP <=> dGTP. dGTP + Pyruvate <=> dGDP + Phosphoenolpyruvate (R01858, EC 2.7.1.40). Catalysed by pyruvate kinase: pykF.
  dCDP <=> dCMP. ATP + dCMP <=> ADP + dCDP (R01665, EC 2.7.4.25). Catalysed by CMP/dCMP kinase: cmk.
  Propanoate <=> Propanoyl phosphate. ATP + Propanoate <=> ADP + Propanoyl phosphate (R01353, EC 2.7.2.1). Catalysed by acetate kinase: ackA.
  D-Tagatose 6-phosphate <=> D-Tagatose 1,6-bisphosphate. D-Tagatose 6-phosphate + ATP <=> D-Tagatose 1,6-bisphosphate + ADP (R03236, EC 2.7.1.11). Catalysed by 6-phosphofructokinase 1: pfkA.
  D-Tagatose 6-phosphate <=> D-Tagatose 1,6-bisphosphate. CTP + D-Tagatose 6-phosphate <=> CDP + D-Tagatose 1,6-bisphosphate (R03237, EC 2.7.1.11). Catalysed by 6-phosphofructokinase 1: pfkA.
  D-Tagatose 6-phosphate <=> D-Tagatose 1,6-bisphosphate. UTP + D-Tagatose 6-phosphate <=> UDP + D-Tagatose 1,6-bisphosphate (R03238, EC 2.7.1.11). Catalysed by 6-phosphofructokinase 1: pfkA.
  D-Tagatose 6-phosphate <=> D-Tagatose 1,6-bisphosphate. ITP + D-Tagatose 6-phosphate <=> IDP + D-Tagatose 1,6-bisphosphate (R03239, EC 2.7.1.11). Catalysed by 6-phosphofructokinase 1: pfkA.
  D-Glucose 6-phosphate <=> D-Glucose. ATP + D-Glucose <=> ADP + D-Glucose 6-phosphate (R00299, EC 2.7.1.2). Catalysed by glucokinase: glk.
  Cys-Gly <=> Glycine + L-Cysteine. Cys-Gly + H2O <=> L-Cysteine + Glycine (R00899, EC 3.4.11.1). Catalysed by leucyl aminopeptidase: pepA (C3B56_00211).
  R-S-Cysteinylglycine <=> S-Substituted L-cysteine. R-S-Cysteinylglycine + H2O <=> S-Substituted L-cysteine + Glycine (R04951, EC 3.4.11.1). Catalysed by leucyl aminopeptidase: pepA.
  2-Deoxy-D-ribose 1-phosphate <=> 2-Deoxy-D-ribose 5-phosphate (R02749, EC 5.4.2.7). Catalysed by phosphopentomutase: deoB.
  Carbamate <=> Carbamoyl phosphate. ATP + Carbamate <=> ADP + Carbamoyl phosphate (R01395, EC 6.3.5.5). Catalysed by carbamoyl-phosphate synthase large subunit: carB; carbamoyl-phosphate synthase small subunit: carA.
  Glutaminyl-tRNA <=> L-Glutamine. ATP + L-Glutamine + tRNA(Gln) <=> AMP + Diphosphate + Glutaminyl-tRNA (R03652, EC 6.1.1.18). Catalysed by glutaminyl-tRNA synthetase: glnS (C3B56_00272).
  L-Selenomethionine <=> Selenomethionyl-tRNA(Met). ATP + L-Selenomethionine + tRNA(Met) <=> AMP + Diphosphate + Selenomethionyl-tRNA(Met) (R04773, EC 6.1.1.10). Catalysed by methionyl-tRNA synthetase: metG (C3B56_00279).

Other genes on the map:
  atpB (C3B56_00114): F-type H+-transporting ATPase subunit a [K02108]
  atpF (C3B56_00116): F-type H+-transporting ATPase subunit b [K02109]
  atpE (C3B56_00115): F-type H+-transporting ATPase subunit c [K02110]
  atpA (C3B56_00118): F-type H+/Na+-transporting ATPase subunit alpha [K02111; EC 7.1.2.2, 7.2.2.1]
  atpD (C3B56_00120): F-type H+/Na+-transporting ATPase subunit beta [K02112; EC 7.1.2.2, 7.2.2.1]
  atpH (C3B56_00117): F-type H+-transporting ATPase subunit delta [K02113]
  atpC (C3B56_00121): F-type H+-transporting ATPase subunit epsilon [K02114]
  atpG (C3B56_00119): F-type H+-transporting ATPase subunit gamma [K02115]
  cyoC (C3B56_00297): cytochrome o ubiquinol oxidase subunit III [K02299]
  cyoD (C3B56_00298): cytochrome o ubiquinol oxidase subunit IV [K02300]

The pathway described above: Metabolic pathways - Candidatus Annandia adelgestsuga
KEGG pathway aade01100
Class: Pathway map

Modules complete in this genome:
  Shikimate pathway, phosphoenolpyruvate + erythrose-4P => chorismate (M00022)
  NADH:quinone oxidoreductase, prokaryotes (M00144)
  Glycolysis, core module involving three-carbon compounds (M00002)
  PRPP biosynthesis, ribose-5P => PRPP (M00005)
  Threonine biosynthesis, aspartate => homoserine => threonine (M00018)
  Cytochrome o ubiquinol oxidase (M00417)
  F-type ATPase, prokaryotes and chloroplasts (M00157)
  Leucine biosynthesis, 2-oxoisovalerate => 2-oxoisocaproate (M00432)
  Arginine biosynthesis, ornithine => arginine (M00844)
  Lipoic acid biosynthesis, plants and bacteria, octanoyl-ACP => dihydrolipoyl-E2/H (M00881)
